AGORA2 Acinetobacter baumannii ABNIH26: Cholesterol metabolism
Organism: Acinetobacter baumannii ABNIH26
3 reactions and 2 genes.

reaction | equation | compartment | EC | gene rule | PMID
DMATT: Dimethylallyltranstransferase | Dimethylallyl diphosphate + Isopentenyl diphosphate => Geranyl diphosphate + Diphosphate | cytosol | 2.5.1.1 | unknown genes and ABNIH26_RS32005 and unknown gene | -
GRTT: Geranyltranstransferase | Geranyl diphosphate + Isopentenyl diphosphate => Farnesyl diphosphate + Diphosphate | cytosol | 2.5.1.10 | unknown genes and ABNIH26_RS32005 and unknown gene | -
FT: Farnesyltranstransferase (Trans, Trans, Cis-Geranylgeranyl Diphosphate-Generating) | Farnesyl diphosphate + Isopentenyl diphosphate => Diphosphate + trans,trans,cis-Geranylgeranyl diphosphate | cytosol | 2.5.1.- | ABNIH26_RS24465 | -

Genes: ABNIH26_RS32005, ABNIH26_RS24465